Cardiolipin Biosynthesis CL(a-13:0/i-13:0/i-19:0/i-22:0)[rac] (PW493382)

Organism: Mus musculus
Category: Metabolic
Propagated by homology from PW387271

Reactions among these elements
1. Dihydroxyacetone phosphate + NADH => Glycerol 3-phosphate + NAD; enzyme: Glycerol-3-phosphate dehydrogenase [NAD(+)], cytoplasmic (Gpd1)
2. Anteisotridecanoyl-CoA + Glycerol 3-phosphate => Coenzyme A + LysoPA(a-13:0/0:0); enzyme: Glycerol-3-phosphate acyltransferase
3. LysoPA(a-13:0/0:0) + Isotridecanoyl-CoA => PA(a-13:0/i-13:0) + Coenzyme A; enzyme: 1-Acyl-sn-glycerol-3-phosphate acyltransferase epsilon
4. Cytidine triphosphate + PA(a-13:0/i-13:0) => Pyrophosphate + CDP-DG(a-13:0/i-13:0); enzyme: Phosphatidate cytidylyltransferase 2
5. CDP-DG(a-13:0/i-13:0) + Glycerol 3-phosphate => PGP(a-13:0/i-13:0) + Cytidine monophosphate; enzyme: CDP-diacylglycerol--glycerol-3-phosphate 3-phosphatidyltransferase, mitochondrial

Proteins
Glycerol-3-phosphate dehydrogenase [NAD(+)], cytoplasmic (Gpd1, P13707); Glycerol-3-phosphate dehydrogenase [NAD(+)], cytoplasmic (Gpd1, Q5DTS5); 1-Acyl-sn-glycerol-3-phosphate acyltransferase epsilon (Agpat5, Q9D1E8); 1-acyl-sn-glycerol-3-phosphate acyltransferase epsilon (Agpat5, Q8CGN6); Phosphatidate cytidylyltransferase 2 (Cds2, Q99L43); Phosphatidate cytidylyltransferase 2 (Cds2, Q6NSU1); CDP-diacylglycerol--glycerol-3-phosphate 3-phosphatidyltransferase, mitochondrial (Pgs1, Q8BHF7); CDP-diacylglycerol--glycerol-3-phosphate 3-phosphatidyltransferase, mitochondrial (Pgs1, Q8R4R7); Phosphatidylglycerophosphatase and protein-tyrosine phosphatase 1 (Ptpmt1, Q66GT5); Phosphatidylglycerophosphatase and protein-tyrosine phosphatase 1 (Ptpmt1, Q9D622); Glycerol-3-phosphate acyltransferase; Cardiolipin synthase

Genes in the diagram
Gpam, Crls1

Metabolites
Anteisotridecanoyl-CoA; CDP-DG(a-13:0/i-13:0); CDP-DG(i-19:0/i-22:0); Coenzyme A; Cytidine monophosphate; Cytidine triphosphate; Dihydroxyacetone phosphate; Glycerol 3-phosphate; Hydrogen Ion; Isotridecanoyl-CoA; LysoPA(a-13:0/0:0); NAD; NADH; PA(a-13:0/i-13:0); PG(16:0/16:0); PGP(a-13:0/i-13:0); Phosphate; Pyrophosphate; Water

Summary
Cardiolipin (CL) is an important component of the inner mitochondrial membrane where it constitutes about 20% of the total lipid composition. It is essential for the optimal function of numerous enzymes that are involved in mitochondrial energy metabolism (Wikipedia). Cardiolipin biosynthesis occurs mainly in the mitochondria, but there also exists an alternative synthesis route for CDP-diacylglycerol that takes place in the endoplasmic reticulum. This second route may supplement this pathway. All membrane-localized enzymes are coloured dark green in the image. First, dihydroxyacetone phosphate (or glycerone phosphate) from glycolysis is used by the cytosolic enzyme glycerol-3-phosphate dehydrogenase [NAD(+)] to synthesize sn-glycerol 3-phosphate. Second, the mitochondrial outer membrane enzyme glycerol-3-phosphate acyltransferase esterifies an acyl-group to the sn-1 position of sn-glycerol 3-phosphate to form 1-acyl-sn-glycerol 3-phosphate (lysophosphatidic acid or LPA). Third, the enzyme 1-acyl-sn-glycerol-3-phosphate acyltransferase converts LPA into phosphatidic acid (PA or 1,2-diacyl-sn-glycerol 3-phosphate) by esterifying an acyl-group to the sn-2 position of the glycerol backbone. PA is then transferred to the inner mitochondrial membrane to continue cardiolipin synthesis. Fourth, magnesium-dependent phosphatidate cytidylyltransferase catalyzes the conversion of PA into CDP-diacylglycerol. Fifth, CDP-diacylglycerol--glycerol-3-phosphate 3-phosphatidyltransferase synthesizes phosphatidylglycerophosphate (PGP). Sixth, phosphatidylglycerophosphatase and protein-tyrosine phosphatase dephosphorylates PGP to form phosphatidylglycerol (PG). Last, cardiolipin synthase catalyzes the synthesis of cardiolipin by transferring a phosphatidyl group from a second CDP-diacylglycerol to PG. It requires a divalent metal cation cofactor.